Path2Models BMID000000141352: Peptidoglycan biosynthesis
Organism: Eggerthella sp. (strain YY7918)
14 reactions and 12 genes.
The model assigns no subsystems; reactions are grouped by the KEGG pathway of their KEGG reaction, so a group may be only a fragment of its pathway. Arrows are two-way because the pipeline did not curate directions.

1. UDP-N-acetylmuramoyl-L-alanyl-D-glutamyl-meso-2,6-diaminoheptanedioate:D-alanyl-D-alanine ligase(ADP-forming) (MNXR5251_i), EC 6.3.2.10, 6.3.2.15
   H(+) + UDP-N-acetylmuramoyl-L-alanyl-D-glutamyl-6-carboxy-L-lysyl-D-alanyl-D-alanine + ADP + phosphate ⇌ UDP-N-acetylmuramoyl-L-alanyl-D-gamma-glutamyl-meso-2,6-diaminoheptanedioate(4-) + ATP + D-alanyl-D-alanine  (intracellular)
   Genes: EGYY_09550

2. D-alanine:D-alanine ligase (ADP-forming) (MNXR614_i), EC 6.3.2.4
   H(+) + D-alanyl-D-alanine + ADP + phosphate ⇌ 2 D-alanine zwitterion + ATP  (intracellular)
   Genes: EGYY_28170 or EGYY_30010

3. UDP-N-acetylmuramoyl-L-alanyl-D-glutamyl-L-lysine:alanyl-D-alanine ligase (ADP-forming) (MNXR56012_i), EC 6.3.2.10
   H(+) + ADP + UDP-N-acetyl-alpha-D-muramoyl-L-alanyl-gamma-D-glutamyl-L-lysyl-D-alanyl-D-alanine + phosphate ⇌ ATP + D-alanyl-D-alanine + UDP-N-acetylmuramoyl-L-alanyl-D-gamma-glutamyl-L-lysine(3-)  (intracellular)
   Genes: EGYY_09550

4. UDP-N-acetylmuramoyl-L-alanyl-D-glutamate:(L)-meso-2,6-diaminoheptanedioate gamma-ligase (ADP-forming) (MNXR5186_i), EC 6.3.2.13
   H(+) + UDP-N-acetylmuramoyl-L-alanyl-D-gamma-glutamyl-meso-2,6-diaminoheptanedioate(4-) + ADP + phosphate ⇌ ATP + meso-2,6-diaminopimelic acid dizwitterion + UDP-N-acetylmuramoyl-L-alanyl-D-glutamate(4-)  (intracellular)
   Genes: EGYY_09540

5. UDP-N-acetylmuramoyl-L-alanine:D-glutamate ligase(ADP-forming) (MNXR5205_i), EC 6.3.2.9
   H(+) + ADP + phosphate + UDP-N-acetylmuramoyl-L-alanyl-D-glutamate(4-) ⇌ UDP-N-acetylmuramoyl-L-alaninate(3-) + ATP + D-glutamate  (intracellular)
   Genes: EGYY_09570

6. UDP-N-acetylmuramate:L-alanine ligase (ADP-forming) (MNXR55986_i), EC 6.3.2.8
   H(+) + UDP-N-acetylmuramoyl-L-alaninate(3-) + ADP + phosphate ⇌ ATP + L-alanine zwitterion + UDP-N-acetyl-alpha-D-muramate  (intracellular)
   Genes: EGYY_09600

7. UDP-N-acetylmuramate:NADP+ oxidoreductase (MNXR56251_i), EC 1.1.1.158
   H(+) + NADH(2-) + UDP-N-acetyl-3-O-(1-carboxylatovinyl)-alpha-D-glucosamine ⇌ UDP-N-acetyl-alpha-D-muramate + NAD(+)  (intracellular)
   Genes: EGYY_09610 or EGYY_12820

8. UDP-N-acetylmuramate:NADP+ oxidoreductase (MNXR55988_i), EC 1.1.1.158
   H(+) + UDP-N-acetyl-3-O-(1-carboxylatovinyl)-alpha-D-glucosamine + NADPH ⇌ NADP(+) + UDP-N-acetyl-alpha-D-muramate  (intracellular)
   Genes: EGYY_09610 or EGYY_12820

9. undecaprenyl-diphosphate phosphohydrolase (MNXR56541_i), EC 3.6.1.27
   H2O + Undecaprenyl diphosphate ⇌ H(+) + ditrans,octacis-undecaprenyl phosphate + phosphate  (intracellular)
   Genes: EGYY_24660

10. UDPMurAc(oyl-L-Ala-D-gamma-Glu-L-Lys-D-Ala-D-Ala):undecaprenyl-phosphate phospho-N-acetylmuramoyl-pentapeptide-transferase (MNXR59903_i), EC 2.7.8.13
   undecaprenyldiphosphonato-N-acetylmuramoyl-L-alanyl-D-gamma-glutamyl-L-lysyl-D-alanyl-D-alanine + UMP(2-) ⇌ UDP-N-acetyl-alpha-D-muramoyl-L-alanyl-gamma-D-glutamyl-L-lysyl-D-alanyl-D-alanine + ditrans,octacis-undecaprenyl phosphate  (intracellular)
   Genes: EGYY_09560

11. UDP-N-acetylmuramoyl-L-alanyl-gamma-D-glutamyl-meso-2,6-diaminopimeloyl-D-alanyl-D-alanine:undecaprenyl-phosphate phospho-N-acetylmuramoyl-pentapeptide-transferase (MNXR36199_i), EC 2.7.8.13
   UDP-N-acetylmuramoyl-L-alanyl-D-glutamyl-6-carboxy-L-lysyl-D-alanyl-D-alanine + ditrans,octacis-undecaprenyl phosphate ⇌ N-acetylmuramoyl-L-alanyl-D-glutamyl-meso-2,6-diaminopimelyl-D-alanyl-D-alanine-diphosphoundecaprenol + UMP(2-)  (intracellular)
   Genes: EGYY_09560

12. UDP-N-acetyl-D-glucosamine:undecaprenyl-diphospho-N-acetylmuramoyl-L-alanyl-gamma-D-glutamyl-meso-2,6-diaminopimeloyl-D-alanyl-D-alanine 4-beta-N-acetylglucosaminlytransferase (MNXR55985_i), EC 2.4.1.227
   H(+) + N-acetylmuramoyl-L-alanyl-D-glutamyl-meso-2,6-diaminopimelyl-D-alanyl-D-alanine-diphosphoundecaprenyl-N-acetylglucosamine + UDP ⇌ N-acetylmuramoyl-L-alanyl-D-glutamyl-meso-2,6-diaminopimelyl-D-alanyl-D-alanine-diphosphoundecaprenol + UDP-N-acetyl-alpha-D-glucosamine(2-)  (intracellular)
   Genes: EGYY_09590

13. Phosphoenolpyruvate:UDP-N-acetyl-D-glucosamine 1-carboxyvinyl-transferase (MNXR55980_i), EC 2.5.1.7
   UDP-N-acetyl-alpha-D-glucosamine(2-) + phosphoenolpyruvate ⇌ UDP-N-acetyl-3-O-(1-carboxylatovinyl)-alpha-D-glucosamine + phosphate  (intracellular)
   Genes: EGYY_10480

14. UDP-N-acetyl-D-glucosamine:N-acetyl-alpha-D-muramyl(oyl-L-Ala-gamma-D-Glu-L-Lys-D-Ala-D-Ala)-diphosphoundecaprenol 4-beta-N-acetylglucosaminlytransferase (MNXR55984_i), EC 2.4.1.227
   H(+) + undecaprenyldiphosphonato-N-acetyl-(N-acetylglucosaminyl)muramoyl-L-alanyl-gamma-D-glutamyl-L-lysyl-D-alanyl-D-alanine + UDP ⇌ undecaprenyldiphosphonato-N-acetylmuramoyl-L-alanyl-D-gamma-glutamyl-L-lysyl-D-alanyl-D-alanine + UDP-N-acetyl-alpha-D-glucosamine(2-)  (intracellular)
   Genes: EGYY_09590

Genes: EGYY_09550, EGYY_09540, EGYY_09600, EGYY_09570, EGYY_28170, EGYY_30010, EGYY_10480, EGYY_09610, EGYY_12820, EGYY_24660, EGYY_09590, EGYY_09560